Ribosome biogenesis in eukaryotes - Escherichia coli O157:H7 EDL933 (EHEC)
KEGG pathway ece03008
Organism: Escherichia coli O157:H7 EDL933 (EHEC) (Prokaryotes > Bacteria > Enterobacteria > Escherichia)
Projected from a reference pathway through KEGG orthologs, so not all of it need apply to this organism.
Class: Genetic Information Processing > Translation

Ribosomes are the cellular factories responsible for making proteins. In eukaryotes, ribosome biogenesis involves the production and correct assembly of four rRNAs and about 80 ribosomal proteins. It requires hundreds of factors not present in the mature particle. In the absence of these proteins, ribosome biogenesis is stalled and cell growth is terminated even under optimal growth conditions. The primary pre-rRNA transcript is assembled into the 90S pre-ribosome, which contains both 40S and 60S assembly factors. Within this complex, the pre-rRNA is cleaved. pre-60S ribosomes are subjected to several sequential processing steps in the nucleoplasm involving numerous assembly intermediates before it is exported to the cytoplasm and matured into the 60S ribosomal subunit. The pre-40S ribosome is matured to the small ribosomal subunit in the cytoplasm by cleavage.

## Genes
rnc (Z3848): RNase III, ds RNA [K03685; EC 3.1.26.3]
yjeR (Z5768): orf, hypothetical protein [K13288; EC 3.1.-.-]
